Cardiolipin Biosynthesis CL(20:5(5Z,8Z,11Z,14Z,17Z)/18:2(9Z,12Z)/18:0/22:5(7Z,10Z,13Z,16Z,19Z)) (SMP0243092)

Organism: Homo sapiens
Category: Metabolite Pathway / Metabolic

Description
Cardiolipin (CL) is an important component of the inner mitochondrial membrane where it constitutes about 20% of the total lipid composition. It is essential for the optimal function of numerous enzymes that are involved in mitochondrial energy metabolism (Wikipedia). Cardiolipin biosynthesis occurs mainly in the mitochondria, but there also exists an alternative synthesis route for CDP-diacylglycerol that takes place in the endoplasmic reticulum. This second route may supplement this pathway. All membrane-localized enzymes are coloured dark green in the image. First, dihydroxyacetone phosphate (or glycerone phosphate) from glycolysis is used by the cytosolic enzyme glycerol-3-phosphate dehydrogenase [NAD(+)] to synthesize sn-glycerol 3-phosphate. Second, the mitochondrial outer membrane enzyme glycerol-3-phosphate acyltransferase esterifies an acyl-group to the sn-1 position of sn-glycerol 3-phosphate to form 1-acyl-sn-glycerol 3-phosphate (lysophosphatidic acid or LPA). Third, the enzyme 1-acyl-sn-glycerol-3-phosphate acyltransferase converts LPA into phosphatidic acid (PA or 1,2-diacyl-sn-glycerol 3-phosphate) by esterifying an acyl-group to the sn-2 position of the glycerol backbone. PA is then transferred to the inner mitochondrial membrane to continue cardiolipin synthesis. Fourth, magnesium-dependent phosphatidate cytidylyltransferase catalyzes the conversion of PA into CDP-diacylglycerol. Fifth, CDP-diacylglycerol--glycerol-3-phosphate 3-phosphatidyltransferase synthesizes phosphatidylglycerophosphate (PGP). Sixth, phosphatidylglycerophosphatase and protein-tyrosine phosphatase dephosphorylates PGP to form phosphatidylglycerol (PG). Last, cardiolipin synthase catalyzes the synthesis of cardiolipin by transferring a phosphatidyl group from a second CDP-diacylglycerol to PG. It requires a divalent metal cation cofactor.

Proteins
Glycerol-3-phosphate dehydrogenase [NAD(+)], cytoplasmic (GPD1, P21695); 1-Acyl-sn-glycerol-3-phosphate acyltransferase epsilon (AGPAT5, Q9NUQ2); Phosphatidate cytidylyltransferase 2 (CDS2, O95674); CDP-diacylglycerol--glycerol-3-phosphate 3-phosphatidyltransferase, mitochondrial (PGS1, Q32NB8); Phosphatidylglycerophosphatase and protein-tyrosine phosphatase 1 (PTPMT1, Q8WUK0); Cardiolipin synthase (CRLS1, Q9UJA2); Glycerol-3-phosphate acyltransferase

Genes in the diagram
GPAM

Metabolites
CDP-DG(18:0/22:5(7Z,10Z,13Z,16Z,19Z)); Coenzyme A; Cytidine monophosphate; Cytidine triphosphate; Dihydroxyacetone phosphate; Eicosapentaenoyl-CoA; Glycerol 3-phosphate; Hydrogen Ion; Linoleoyl-CoA; LysoPA(20:5(5Z,8Z,11Z,14Z,17Z)/0:0); NAD; NADH; PA(20:5(5Z,8Z,11Z,14Z,17Z)/18:2(9Z,12Z)); PG(16:0/16:0); Phosphate; Pyrophosphate; Water

Reactions among these elements
1. Dihydroxyacetone phosphate + NADH => Glycerol 3-phosphate + NAD; catalyst: Glycerol-3-phosphate dehydrogenase [NAD(+)], cytoplasmic (GPD1)
2. Eicosapentaenoyl-CoA + Glycerol 3-phosphate => Coenzyme A + LysoPA(20:5(5Z,8Z,11Z,14Z,17Z)/0:0); catalyst: Glycerol-3-phosphate acyltransferase (GPAM)

References
PMID 16678169, PMID 21173190, PMID 22409430, PMID 18238778, PMID 24549054, PMID 7772607, PMID 14702039, PMID 17974005